AGORA2 Cutibacterium acnes HL030PA1: Galactose metabolism
Organism: Cutibacterium acnes HL030PA1
8 reactions and 12 genes.

1. 2-dehydro-3-deoxy-6-phosphogalactonate aldolase (DDPGALA), EC 4.1.2.21
   2-Dehydro-3-deoxy-D-galactonate 6-phosphate <=> Glyceraldehyde 3-phosphate + Pyruvate  (cytosol)
   Genes: WP_002517487.1 or HMPREF9601_RS03920
   MetaNetX MNXR55208

2. 3-Ketolactose galactohydrolase (KLGH)
   3-Ketolactose + H2O <=> 3-Keto-beta-D-galactose + beta D-glucose  (cytosol)
   Genes: WP_002531234.1 or HMPREF9601_RS03520

3. b-galactosidase (LACZ), EC 3.2.1.23
   H2O + Lactose => D-Galactose + D-glucose  (cytosol)
   Genes: (WP_002531234.1 or HMPREF9601_RS03520) or (WP_002531234.1 or HMPREF9601_RS03520)
   MetaNetX MNXR93705

4. Galactokinase (GALK), EC 2.7.1.6
   ATP + D-Galactose => ADP + D-galactopyranose 1-phosphate + H+  (cytosol)
   Genes: HMPREF9601_RS08390 or HMPREF9601_RS05375 or WP_002515823.1 or WP_002518187.1
   MetaNetX MNXR32659

5. UDPglucose-Hexose-1-Phosphate Uridylyltransferase (UGLT), EC 2.7.7.12
   D-galactopyranose 1-phosphate + UDPglucose <=> D-Glucose 1-phosphate + UDP-D-galactose(2-)  (cytosol)
   KEGG R00955; MetaNetX MNXR105090

6. UTP-Glucose-1-Phosphate Uridylyltransferase (GALU), EC 2.7.7.9
   D-Glucose 1-phosphate + H+ + UTP <=> Diphosphate + UDPglucose  (cytosol)
   Genes: HMPREF9601_RS04945 or WP_002531147.1
   MetaNetX MNXR69105

7. UDPglucose 4-Epimerase (UDPG4E), EC 5.1.3.2
   UDPglucose <=> UDP-D-galactose(2-)  (cytosol)
   Genes: HMPREF9601_RS09005
   KEGG R00291; MetaNetX MNXR105057

8. 1,4-Lactone hydroxyacylhydrolase (LHAH)
   1,4-Lactone + H2O <=> 4-Hydroxyacid + H+  (cytosol)
   Genes: WP_002524074.1